Lactobacillus acetotolerans strain UBA4886 (Tjmoutinho/Lactobacillus): Glycine, serine and threonine metabolism
Organism: Lactobacillus acetotolerans
5 reactions and 3 genes.
The model file names no subsystems; reactions are grouped by the subsystem or pathway that their identifiers have in BiGG, VMH, KEGG or MetaCyc, so a group may be only a fragment of its pathway.

1. ATP:(R)-glycerate 3-phosphotransferase, EC 2.7.1.31
   ATP + Glycerate <-> ADP + H+ + 3-Phosphoglycerate  (cytosol)
   Genes: 1600_._16_._peg_._1138 or 1600_._16_._peg_._364

2. D-Glycerate:NADP+ 2-oxidoreductase, EC 1.1.1.79, 1.1.1.81
   NADP + Glycerate <-> NADPH + H+ + Hydroxypyruvate  (cytosol)
   Genes: 1600_._16_._peg_._173 or 1600_._16_._peg_._173

3. D-Glycerate:NAD+ 2-oxidoreductase, EC 1.1.1.26, 1.1.1.29, 1.1.1.81
   NAD + Glycerate <-> NADH + H+ + Hydroxypyruvate  (cytosol)
   Genes: 1600_._16_._peg_._173 or 1600_._16_._peg_._173 or 1600_._16_._peg_._173

4. S-Adenosyl-L-methionine:glycine N-methyltransferase, EC 2.1.1.156, 2.1.1.162, 2.1.1.20
   S-Adenosyl-homocysteine + H+ + Sarcosine -> S-Adenosyl-L-methionine + Glycine  (cytosol)

5. L-threonine acetaldehyde-lyase (glycine-forming), EC 4.1.2.5
   Glycine + Acetaldehyde -> L-Threonine  (cytosol)

Genes: 1600_._16_._peg_._1138, 1600_._16_._peg_._364, 1600_._16_._peg_._173